One subsystem of mcadre_results (LewisLabUCSD/iCHO3K), a genome-scale metabolic model of Homo sapiens: 11 reactions and 10 genes.

1. alpha-fucosidase, extracellular
   H2O + PA6 => L-Fucose + de-Fuc form of PA6  (extracellular space)
   Genes: FUCA2

2. glycosylasparaginase, lysosomal
   H2O + N-Acetyl-beta-D-glucosaminyl-1,2-alpha-D-mannosyl-1,3-(N-acetyl-beta-D-glucosaminyl-1,2-alpha-D-mannosyl-1,6)-(N-acetyl-beta-D-glucosaminyl-1,4)-beta-D-mannosyl-1,4-N-acetyl-beta-D-glucosaminyl-R => protein-linked asparagine residue (N-glycosylation site) + n2m2nmasn (w/o peptide linkage)  (lysosome)
   Genes: AGA

3. endo-beta-N-acetylglucosaminidase, lysosomal
   H2O + n2m2nmasn (w/o peptide linkage) => N-Acetyl-D-glucosamine + reducing GlcNAc removed form of n2m2nmasn (w/o peptide)  (lysosome)

4. beta-N-acetylhexosaminidase, lysosomal
   3 H2O + reducing GlcNAc removed form of n2m2nmasn (w/o peptide) => 3 N-Acetyl-D-glucosamine + (alpha-D-mannosyl)2-beta-D-mannosyl-N-acetylglucosamine  (lysosome)
   Genes: (HEXB) or (HEXA) or (HEXA and HEXB)

5. alpha-mannosidase, lysosomal
   2 H2O + (alpha-D-mannosyl)2-beta-D-mannosyl-N-acetylglucosamine => 2 D-Mannose + beta-1,4-mannose-N-acetylglucosamine  (lysosome)
   Genes: MAN2B1

6. beta-mannosidase, lysosomal
   H2O + beta-1,4-mannose-N-acetylglucosamine => N-Acetyl-D-glucosamine + D-Mannose  (lysosome)
   Genes: MANBA

7. glycosylasparaginase, lysosomal
   H2O + de-Fuc form of PA6 => protein-linked asparagine residue (N-glycosylation site) + de-Fuc form of PA6 (w/o peptide linkage)  (lysosome)
   Genes: AGA

8. endo-beta-N-acetylglucosaminidase, lysosomal
   H2O + de-Fuc form of PA6 (w/o peptide linkage) => N-Acetyl-D-glucosamine + de-Fuc, reducing GlcNAc removed form of PA6 (w/o peptide linkage)  (lysosome)

9. sialidase, lysosomal
   2 H2O + de-Fuc, reducing GlcNAc removed form of PA6 (w/o peptide linkage) => 2 N-Acetylneuraminate + de-Fuc, reducing GlcNAc removed, de-Sia form of PA6 (w/o peptide linkage)  (lysosome)
   Genes: (CTSA) and (GLB1) and (GALNS) and (NEU1)

10. beta-galactosidase, lysosomal
   2 H2O + de-Fuc, reducing GlcNAc removed, de-Sia form of PA6 (w/o peptide linkage) => 2 D-Galactose + de-Fuc, reducing GlcNAc removed, de-Sia, de-Gal form of PA6 (w/o peptide linkage)  (lysosome)
   Genes: (CTSA) and (GLB1) and (GALNS) and (NEU1) or (CTSA) and (GLB1)

11. beta-N-acetylhexosaminidase, lysosomal
   2 H2O + de-Fuc, reducing GlcNAc removed, de-Sia, de-Gal form of PA6 (w/o peptide linkage) => 2 N-Acetyl-D-glucosamine + (alpha-D-mannosyl)2-beta-D-mannosyl-N-acetylglucosamine  (lysosome)
   Genes: (HEXA) or (HEXB) or (HEXA and HEXB)

Subsystem: N-Glycan Degradation